One subsystem of EMBL GEMs Atopobium minutum DSM 20586, a genome-scale metabolic model of Atopobium minutum DSM 20586: 4 reactions and 4 genes.
The model file names no subsystems; reactions are grouped by the subsystem or pathway that their identifiers have in BiGG, VMH, KEGG or MetaCyc, so a group may be only a fragment of its pathway.

reaction | equation | compartment | EC | gene rule | PMID
Adenosylmethionine decarboxylase | S-Adenosyl-L-methionine + H+ => S-Adenosylmethioninamine + CO2 | cytosol | 4.1.1.50 | - | -
Spermidine synthase | S-Adenosylmethioninamine + Putrescine => 5-Methylthioadenosine + H+ + Spermidine | cytosol | 2.5.1.16 | WP_002563130.1 | -
Methylthioadenosine nucleosidase | 5-Methylthioadenosine + H2O => 5-Methylthio-D-ribose + Adenine | cytosol | 3.2.2.9 | WP_057001890.1 | -
Ornithine carbamoyltransferase | Carbamoyl phosphate + Ornithine <=> L-Citrulline + H+ + Phosphate | cytosol | 2.1.3.3 | WP_002562891.1 or WP_002563764.1 | -

Genes: WP_057001890.1, WP_002562891.1, WP_002563764.1, WP_002563130.1

Subsystem: Arginine and proline metabolism